Pathway: Nitrogen cycle - Pseudomonas phytophila
KEGG pathway ppao01310
Organism: Pseudomonas phytophila (Prokaryotes > Bacteria > other Gammaproteobacteria > Pseudomonas)
Projected from a reference pathway through KEGG orthologs, so not all of it need apply to this organism.
Class: Pathway map

[Assimilatory nitrate reduction, nitrate => ammonia (module M00531, partly present)]
1) Nitrate => Nitrite. Nitrite + Acceptor + H2O <=> Nitrate + Reduced acceptor (R00798, EC 1.7.99.-). Catalysed by assimilatory nitrate reductase catalytic subunit: K3169_12390.
2) Nitrite => Ammonia. Ammonia + 3 NAD+ + 2 H2O <=> Nitrite + 3 NADH + 3 H+ (R00787, EC 1.7.1.15). Catalysed by nitrite reductase (NADH) large subunit: nirB (K3169_21825); nitrite reductase (NADH) small subunit: nirD (K3169_21820).
